# Nucleotide metabolism - Lacticaseibacillus casei 12A
KEGG pathway lcx01232
Organism: Lacticaseibacillus casei 12A (Prokaryotes > Bacteria > Bacilli > Lacticaseibacillus)
Derived from the reference map by orthology, which does not show that the pathway is active here.
Class: Pathway map

[Deoxyribonucleotide biosynthesis, ADP/GDP/CDP/UDP => dATP/dGTP/dCTP/dUTP (module M00053, complete in this genome)]
1. ADP => dADP. dADP + Thioredoxin disulfide + H2O <=> Thioredoxin + ADP (R02017, EC 1.17.4.1). Catalysed by ribonucleoside-diphosphate reductase alpha chain: LCA12A_1662; ribonucleoside-diphosphate reductase beta chain: LCA12A_1663.
2. dADP <=> dATP. ATP + dADP <=> ADP + dATP (R01137, EC 2.7.4.6). Catalysed by nucleoside-diphosphate kinase: LCA12A_1774.
3. New starting compound: GDP => dGDP. dGDP + Thioredoxin disulfide + H2O <=> GDP + Thioredoxin (R02019, EC 1.17.4.1). Catalysed by ribonucleoside-diphosphate reductase alpha chain: LCA12A_1662; ribonucleoside-diphosphate reductase beta chain: LCA12A_1663.
4. dGDP <=> dGTP. ATP + dGDP <=> ADP + dGTP (R01857, EC 2.7.4.6). Catalysed by nucleoside-diphosphate kinase: LCA12A_1774.
5. New starting compound: CDP => dCDP. dCDP + Thioredoxin disulfide + H2O <=> Thioredoxin + CDP (R02024, EC 1.17.4.1). Catalysed by ribonucleoside-diphosphate reductase alpha chain: LCA12A_1662; ribonucleoside-diphosphate reductase beta chain: LCA12A_1663.
6. dCDP <=> dCTP. ATP + dCDP <=> ADP + dCTP (R02326, EC 2.7.4.6). Catalysed by nucleoside-diphosphate kinase: LCA12A_1774.
7. New starting compound: UDP <=> dUDP. dUDP + Thioredoxin disulfide + H2O <=> Thioredoxin + UDP (R02018, EC 1.17.4.1). Catalysed by ribonucleoside-diphosphate reductase alpha chain: LCA12A_1662; ribonucleoside-diphosphate reductase beta chain: LCA12A_1663.
8. dUDP <=> dUTP. ATP + dUDP <=> ADP + dUTP (R02331, EC 2.7.4.6). Catalysed by nucleoside-diphosphate kinase: LCA12A_1774.

[Pyrimidine deoxyribonucleotide biosynthesis, UDP => dTTP (module M00938, complete in this genome)]
1. UDP <=> dUDP. Reaction R02018 (LCA12A_1662, LCA12A_1663), as in step 7 of module M00053.
2. dUDP <=> dUTP. Reaction R02331 (LCA12A_1774), as in step 8 of module M00053.
3. dUTP => dUMP. dUTP + H2O <=> dUMP + Diphosphate (R02100, EC 3.6.1.23). Catalysed by dUTP diphosphatase: LCA12A_1849.
4. dUMP => dTMP. dUMP + 5,10-Methylenetetrahydrofolate <=> Dihydrofolate + dTMP (R02101, EC 2.1.1.45). Catalysed by thymidylate synthase: LCA12A_1577.
5. dTMP => dTDP. ATP + dTMP <=> ADP + dTDP (R02094, EC 2.7.4.9). Catalysed by dTMP kinase: LCA12A_2698.
6. dTDP <=> dTTP. ATP + dTDP <=> ADP + dTTP (R02093, EC 2.7.4.6). Catalysed by nucleoside-diphosphate kinase: LCA12A_1774.

[Guanine ribonucleotide biosynthesis, IMP => GDP,GTP (module M00050, complete in this genome)]
1. IMP => Xanthosine 5'-phosphate. IMP + NAD+ + H2O <=> Xanthosine 5'-phosphate + NADH + H+ (R01130, EC 1.1.1.205). Catalysed by IMP dehydrogenase: LCA12A_1159.
2. Xanthosine 5'-phosphate => GMP. ATP + Xanthosine 5'-phosphate + Ammonia <=> AMP + Diphosphate + GMP (R01230, EC 6.3.5.2). Catalysed by GMP synthase (glutamine-hydrolysing): LCA12A_2101. Alternatively: ATP + Xanthosine 5'-phosphate + L-Glutamine + H2O <=> AMP + Diphosphate + GMP + L-Glutamate (R01231, EC 6.3.5.2). Catalysed by GMP synthase (glutamine-hydrolysing): LCA12A_2101.
3. GMP <=> GDP. ATP + GMP <=> ADP + GDP (R00332, EC 2.7.4.8). Catalysed by guanylate kinase: LCA12A_0147, LCA12A_1253.
4. GDP <=> GTP. ATP + GDP <=> ADP + GTP (R00330, EC 2.7.4.6). Catalysed by nucleoside-diphosphate kinase: LCA12A_1774.

[Pyrimidine ribonucleotide biosynthesis, UMP => UDP/UTP,CDP/CTP (module M00052, complete in this genome)]
1. UMP <=> UDP. ATP + UMP <=> ADP + UDP (R00158, EC 2.7.4.22). Catalysed by uridylate kinase: LCA12A_2159.
2. UDP <=> UTP. ATP + UDP <=> ADP + UTP (R00156, EC 2.7.4.6). Catalysed by nucleoside-diphosphate kinase: LCA12A_1774.
3. UTP => CTP. ATP + UTP + Ammonia <=> ADP + Orthophosphate + CTP (R00571, EC 6.3.4.2). Catalysed by CTP synthase: LCA12A_0241. Alternatively: ATP + UTP + L-Glutamine + H2O <=> ADP + Orthophosphate + CTP + L-Glutamate (R00573, EC 6.3.4.2). Catalysed by CTP synthase: LCA12A_0241.
4. CTP <=> CDP. ATP + CDP <=> ADP + CTP (R00570, EC 2.7.4.6). Catalysed by nucleoside-diphosphate kinase: LCA12A_1774.

[Adenine ribonucleotide biosynthesis, IMP => ADP,ATP (module M00049, complete in this genome)]
1. IMP => N6-(1,2-Dicarboxyethyl)-AMP. GTP + IMP + L-Aspartate <=> GDP + Orthophosphate + N6-(1,2-Dicarboxyethyl)-AMP (R01135, EC 6.3.4.4). Catalysed by adenylosuccinate synthase: LCA12A_1055.
2. N6-(1,2-Dicarboxyethyl)-AMP => AMP. N6-(1,2-Dicarboxyethyl)-AMP <=> Fumarate + AMP (R01083, EC 4.3.2.2). Catalysed by adenylosuccinate lyase: LCA12A_0964.
3. AMP <=> ADP. ATP + AMP <=> 2 ADP (R00127, EC 2.7.4.3). Catalysed by adenylate kinase: LCA12A_1974.
4. ADP <=> ATP. ATP + NDP <=> ADP + Nucleoside triphosphate (R00331, EC 2.7.4.6). Catalysed by nucleoside-diphosphate kinase: LCA12A_1774.

[Guanine ribonucleotide degradation, GMP => Urate (module M00959, partly present)]
1. GMP => Guanosine. Reaction R01227. No gene is listed for this step.
2. Guanosine <=> Guanine. Guanosine + Orthophosphate <=> Guanine + alpha-D-Ribose 1-phosphate (R02147, EC 2.4.2.1). Catalysed by purine-nucleoside phosphorylase: LCA12A_2512.
3. Guanine => Xanthine. Guanine + H2O <=> Xanthine + Ammonia (R01676, EC 3.5.4.3). Catalysed by guanine deaminase: LCA12A_1352.
4. Xanthine => Urate. Reaction R02103 or R02107. No gene is listed for this step.

[Further reactions]
Adenosine => Inosine. Adenosine + H2O <=> Inosine + Ammonia (R01560, EC 3.5.4.4). Catalysed by adenosine deaminase: LCA12A_0740.
Inosine <=> Hypoxanthine. Inosine + Orthophosphate <=> Hypoxanthine + alpha-D-Ribose 1-phosphate (R01863, EC 2.4.2.1). Catalysed by purine-nucleoside phosphorylase: LCA12A_2512.
Adenine <=> AMP. AMP + Diphosphate <=> Adenine + 5-Phospho-alpha-D-ribose 1-diphosphate (R00190, EC 2.4.2.7). Catalysed by adenine phosphoribosyltransferase: LCA12A_0882.
Hypoxanthine => IMP. IMP + Diphosphate <=> Hypoxanthine + 5-Phospho-alpha-D-ribose 1-diphosphate (R01132, EC 2.4.2.8). Catalysed by hypoxanthine phosphoribosyltransferase: LCA12A_0213.
GMP => IMP. IMP + Ammonia + NADP+ <=> GMP + NADPH + H+ (R01134, EC 1.7.1.7). Catalysed by GMP reductase: LCA12A_2199.
Deoxyguanosine <=> Guanine. Deoxyguanosine + Orthophosphate <=> Guanine + 2-Deoxy-D-ribose 1-phosphate (R01969, EC 2.4.2.1). Catalysed by purine-nucleoside phosphorylase: LCA12A_2512.
Guanine => GMP. GMP + Diphosphate <=> Guanine + 5-Phospho-alpha-D-ribose 1-diphosphate (R01229, EC 2.4.2.22, 2.4.2.8). Catalysed by hypoxanthine phosphoribosyltransferase: LCA12A_0213; xanthine phosphoribosyltransferase: LCA12A_0967.
dGMP <=> dGDP. ATP + dGMP <=> ADP + dGDP (R02090, EC 2.7.4.8). Catalysed by guanylate kinase: LCA12A_0147, LCA12A_1253.
Uracil => UMP. UMP + Diphosphate <=> Uracil + 5-Phospho-alpha-D-ribose 1-diphosphate (R00966, EC 2.4.2.9). Catalysed by uracil phosphoribosyltransferase: LCA12A_1375; pyrimidine operon attenuation protein / uracil phosphoribosyltransferase: LCA12A_1651.
Uridine => UMP. ATP + Uridine <=> ADP + UMP (R00964, EC 2.7.1.48). Catalysed by uridine kinase: LCA12A_1214.
Uridine => UMP. GTP + Uridine <=> GDP + UMP (R00968, EC 2.7.1.48). Catalysed by uridine kinase: LCA12A_1214.
Uridine <=> Uracil. Uridine + Orthophosphate <=> Uracil + alpha-D-Ribose 1-phosphate (R01876, EC 2.4.2.2). Catalysed by pyrimidine-nucleoside phosphorylase: LCA12A_0739.
Cytidine => CMP. ATP + Cytidine <=> ADP + CMP (R00513, EC 2.7.1.48). Catalysed by uridine kinase: LCA12A_1214.
CMP <=> CDP. ATP + CMP <=> ADP + CDP (R00512, EC 2.7.4.25). Catalysed by CMP/dCMP kinase: LCA12A_1568.
Cytidine => CMP. GTP + Cytidine <=> GDP + CMP (R00517, EC 2.7.1.48). Catalysed by uridine kinase: LCA12A_1214.
Cytidine => Uridine. Cytidine + H2O <=> Uridine + Ammonia (R01878, EC 3.5.4.5). Catalysed by cytidine deaminase: LCA12A_0847.
Cytidine <=> Cytosine. Cytidine + Orthophosphate <=> Cytosine + alpha-D-Ribose 1-phosphate (R02296, EC 2.4.2.2). Catalysed by pyrimidine-nucleoside phosphorylase: LCA12A_0739.
dCMP => dUMP. dCMP + H2O <=> dUMP + Ammonia (R01663, EC 3.5.4.12). Catalysed by dCMP deaminase: LCA12A_0820.
dUMP => dUDP. ATP + dUMP <=> ADP + dUDP (R02098, EC 2.7.4.9). Catalysed by dTMP kinase: LCA12A_2698.
Deoxyuridine => dUMP. ATP + Deoxyuridine <=> ADP + dUMP (R02099, EC 2.7.1.21). Catalysed by thymidine kinase: LCA12A_1370.
dCMP <=> dCDP. ATP + dCMP <=> ADP + dCDP (R01665, EC 2.7.4.25). Catalysed by CMP/dCMP kinase: LCA12A_1568.
Deoxycytidine => Deoxyuridine. Deoxycytidine + H2O <=> Deoxyuridine + Ammonia (R02485, EC 3.5.4.5). Catalysed by cytidine deaminase: LCA12A_0847.
Thymidine => dTMP. ATP + Thymidine <=> ADP + dTMP (R01567, EC 2.7.1.21). Catalysed by thymidine kinase: LCA12A_1370.
Thymidine <=> Thymine. Thymidine + Orthophosphate <=> Thymine + 2-Deoxy-D-ribose 1-phosphate (R01570, EC 2.4.2.2). Catalysed by pyrimidine-nucleoside phosphorylase: LCA12A_0739.
dTTP => dTMP. dTTP + H2O <=> dTMP + Diphosphate (R11323, EC 3.6.1.-). Catalysed by nucleoside triphosphate pyrophosphatase: LCA12A_0766.
Adenosine <=> Adenine. Adenosine + Orthophosphate <=> Adenine + alpha-D-Ribose 1-phosphate (R01561, EC 2.4.2.1). Catalysed by purine-nucleoside phosphorylase: LCA12A_2512.
Xanthine => Xanthosine 5'-phosphate. Xanthosine 5'-phosphate + Diphosphate <=> Xanthine + 5-Phospho-alpha-D-ribose 1-diphosphate (R02142, EC 2.4.2.22, 2.4.2.8). Catalysed by hypoxanthine phosphoribosyltransferase: LCA12A_0213; xanthine phosphoribosyltransferase: LCA12A_0967.
Xanthosine <=> Xanthine. Xanthosine + Orthophosphate <=> Xanthine + alpha-D-Ribose 1-phosphate (R02297, EC 2.4.2.1). Catalysed by purine-nucleoside phosphorylase: LCA12A_2512.
ATP => dATP. dATP + Thioredoxin disulfide + H2O <=> ATP + Thioredoxin (R02014, EC 1.17.4.2). Catalysed by ribonucleoside-triphosphate reductase (thioredoxin): LCA12A_1807.
ATP => dATP. ATP + Formate <=> dATP + CO2 + H2O (R11634, EC 1.1.98.6). Catalysed by ribonucleoside-triphosphate reductase (formate): LCA12A_1066.
GTP => dGTP. dGTP + Thioredoxin disulfide + H2O <=> GTP + Thioredoxin (R02020, EC 1.17.4.2). Catalysed by ribonucleoside-triphosphate reductase (thioredoxin): LCA12A_1807.
GTP => dGTP. GTP + Formate <=> dGTP + CO2 + H2O (R11633, EC 1.1.98.6). Catalysed by ribonucleoside-triphosphate reductase (formate): LCA12A_1066.
UTP => UMP. UTP + H2O <=> UMP + Diphosphate (R00662, EC 3.6.1.-). Catalysed by nucleoside triphosphate pyrophosphatase: LCA12A_0766.
UTP => dUTP. dUTP + Thioredoxin disulfide + H2O <=> UTP + Thioredoxin (R02023, EC 1.17.4.2). Catalysed by ribonucleoside-triphosphate reductase (thioredoxin): LCA12A_1807.
UTP => dUTP. UTP + Formate <=> dUTP + CO2 + H2O (R11635, EC 1.1.98.6). Catalysed by ribonucleoside-triphosphate reductase (formate): LCA12A_1066.
CTP => CMP. CTP + H2O <=> CMP + Diphosphate (R00515, EC 3.6.1.-). Catalysed by nucleoside triphosphate pyrophosphatase: LCA12A_0766.
CTP => dCTP. dCTP + Thioredoxin disulfide + H2O <=> CTP + Thioredoxin (R02022, EC 1.17.4.2). Catalysed by ribonucleoside-triphosphate reductase (thioredoxin): LCA12A_1807.
CTP => dCTP. CTP + Formate <=> dCTP + CO2 + H2O (R11636, EC 1.1.98.6). Catalysed by ribonucleoside-triphosphate reductase (formate): LCA12A_1066.
dIDP <=> dITP. ATP + dIDP <=> ADP + dITP (R03530, EC 2.7.4.6). Catalysed by nucleoside-diphosphate kinase: LCA12A_1774.
Deoxyinosine <=> Hypoxanthine. Deoxyinosine + Orthophosphate <=> Hypoxanthine + 2-Deoxy-D-ribose 1-phosphate (R02748, EC 2.4.2.1). Catalysed by purine-nucleoside phosphorylase: LCA12A_2512.
IDP <=> ITP. ATP + IDP <=> ADP + ITP (R00722, EC 2.7.4.6). Catalysed by nucleoside-diphosphate kinase: LCA12A_1774.
dAMP <=> dADP. ATP + dAMP <=> ADP + dADP (R01547, EC 2.7.4.3). Catalysed by adenylate kinase: LCA12A_1974.
Deoxyadenosine => Deoxyinosine. Deoxyadenosine + H2O <=> Deoxyinosine + Ammonia (R02556, EC 3.5.4.4). Catalysed by adenosine deaminase: LCA12A_0740.
Deoxyadenosine <=> Adenine. Deoxyadenosine + Orthophosphate <=> Adenine + 2-Deoxy-D-ribose 1-phosphate (R02557, EC 2.4.2.1). Catalysed by purine-nucleoside phosphorylase: LCA12A_2512.

[Modules complete in this genome]
Adenine ribonucleotide biosynthesis, IMP => ADP,ATP (M00049)
Guanine ribonucleotide biosynthesis, IMP => GDP,GTP (M00050)
Pyrimidine ribonucleotide biosynthesis, UMP => UDP/UTP,CDP/CTP (M00052)
Deoxyribonucleotide biosynthesis, ADP/GDP/CDP/UDP => dATP/dGTP/dCTP/dUTP (M00053)
Pyrimidine deoxyribonucleotide biosynthesis, UDP => dTTP (M00938)
